One subsystem of KBase model GCF_002215215.1, a genome-scale metabolic model of Granulosicoccus antarcticus IMCC3135: 12 reactions and 13 genes.
The model file names no subsystems; reactions are grouped by the subsystem or pathway that their identifiers have in BiGG, VMH, KEGG or MetaCyc, so a group may be only a fragment of its pathway.

- H2O + Nicotinamide ribonucleotide => Phosphate + N-Ribosylnicotinamide in the cytosol. Nicotinamide ribonucleotide phosphohydrolase (EC 3.1.3.5), encoded by IMCC3135_RS21085.
- H2O + Nicotinamide => NH3 + Niacin in the cytosol. Nicotinamide amidohydrolase (EC 3.5.1.19, 3.5.1.4), encoded by IMCC3135_RS29565 and IMCC3135_RS12035.
- PPi + Nicotinate ribonucleotide <=> PRPP + Niacin in the cytosol. Nicotinate D-ribonucleotide:diphosphate phosphoribosyltransferase (EC 2.4.2.11), encoded by IMCC3135_RS05605.
- H+ + PRPP + Quinolinate => CO2 + PPi + Nicotinate ribonucleotide in the cytosol. Nicotinate-nucleotide:pyrophosphate phosphoribosyltransferase (carboxylating) (EC 2.4.2.19), no gene assigned.
- H2O + Nicotinate ribonucleotide => Phosphate + Nicotinate D-ribonucleoside in the cytosol. Nicotinate D-ribonucleotide phosphohydrolase (EC 3.1.3.5), encoded by IMCC3135_RS21085.
- ATP + Nicotinate ribonucleotide <=> PPi + Deamido-NAD in the cytosol. ATP:nicotinamide-nucleotide adenylyltransferase (EC 2.7.7.1, 2.7.7.18), encoded by IMCC3135_RS30050.
- H2O + ATP + L-Glutamine + Deamido-NAD => NAD + PPi + AMP + L-Glutamate + 2 H+ in the cytosol. Deamido-NAD+:L-glutamine amido-ligase (AMP-forming) (EC 6.3.5.1), encoded by IMCC3135_RS29540.
- ATP + NH3 + Deamido-NAD => NAD + PPi + AMP + 2 H+ in the cytosol. deamido-NAD+:ammonia ligase (AMP-forming) (EC 6.3.1.5, 6.3.5.1), encoded by IMCC3135_RS23355 and IMCC3135_RS29540.
- NAD + NADPH <=> NADH + NADP in the cytosol. NADPH:NAD+ oxidoreductase (B-specific) (EC 1.6.1.1, 1.6.1.2, 1.6.1.3), encoded by (IMCC3135_RS01420 and IMCC3135_RS01425 and IMCC3135_RS12165) or (IMCC3135_RS01430 and IMCC3135_RS12170).
- ATP + NAD <=> NADP + ADP + H+ in the cytosol. ATP:NAD+ 2'-phosphotransferase (EC 2.7.1.23), encoded by IMCC3135_RS11700.
- NAD + L-Aspartate => NADH + 2 H+ + Iminoaspartate in the cytosol. L-aspartate:NAD+ oxidoreductase (deaminating) (EC 1.4.1.21), no gene assigned.
- Glycerone-phosphate + Iminoaspartate => 2 H2O + Phosphate + Quinolinate in the cytosol. glycerone phosphate:iminosuccinate alkyltransferase (cyclizing) (EC 2.5.1.72), no gene assigned.

Genes: IMCC3135_RS21085, IMCC3135_RS29540, IMCC3135_RS29565, IMCC3135_RS12035, IMCC3135_RS30050, IMCC3135_RS01420, IMCC3135_RS01425, IMCC3135_RS12165, IMCC3135_RS01430, IMCC3135_RS12170, IMCC3135_RS05605, IMCC3135_RS11700, IMCC3135_RS23355

Subsystem: Nicotinate and nicotinamide metabolism